iSF_1195 (pascalaldo/bigg_models_data): Unassigned
Organism: an organism or community that the file does not name
25 reactions and 29 genes.

1. aconitate isomerase (spontaneous), EC 5.3.3.7
   trans-Aconitate <=> cis-Aconitate  (cytosol)
   Genes: none (spontaneous)

2. Trans-aconitate methyltransferase, EC 2.1.1.144
   trans-Aconitate + S-Adenosyl-L-methionine => S-Adenosyl-L-homocysteine + E-3-carboxy-2-pentenedioate 6-methyl ester  (cytosol)
   Genes: SF1576

3. apolipoprotein N-acyltransferase (phosphatidylethanolamine, periplasm)
   applipoprotein + phosphatidylethanolamine (dihexadecanoyl, n-C16:0) => 2-Acyl-sn-glycero-3-phosphoethanolamine (n-C16:0) + lipoprotein  (periplasm)
   Genes: SF0625 and SF1706

4. apolipoprotein N-acyltransferase (phosphatidylglycerol, periplasm)
   Phosphatidylglycerol (dihexadecanoyl, n-C16:0) + applipoprotein => 2-Acyl-sn-glycero-3-phosphoglycerol (n-C16:0) + lipoprotein  (periplasm)
   Genes: SF0625 and SF1706

5. ATP maintenance requirement, EC 3.6.1.15, 3.6.1.3, 3.6.1.5
   H2O + ATP => H+ + Phosphate + ADP  (cytosol)

6. catalase, EC 1.11.1.21, 1.11.1.6
   2 Hydrogen peroxide => 2 H2O + O2  (cytosol)
   Genes: SF1496 or SF4020 Closed in the default model.

7. Carbamate kinase, EC 2.7.2.2
   CO2 + Ammonium + ATP <=> 2 H+ + ADP + Carbamoyl phosphate  (cytosol)
   Genes: SF0452

8. Cyanide sulfurtransferase, EC 2.8.1.1
   Hydrogen cyanide + Thiosulfate => Sulfite + H+ + Thiocyanate  (cytosol)
   Genes: SF3447

9. DsbA protein reoxidation reaction (aerobic)
   periplasmic protein disulfide isomerase I (reduced) [periplasm] + Ubiquinone-8 [cytosol] => periplasmic protein disulfide isomerase I (oxidized) [periplasm] + Ubiquinol-8 [cytosol]
   Genes: SF3931 and SF1174

10. DsbA protein reoxidation reaction (anaerobic)
   periplasmic protein disulfide isomerase I (reduced) [periplasm] + Menaquinone 8 [cytosol] => periplasmic protein disulfide isomerase I (oxidized) [periplasm] + Menaquinol 8 [cytosol]
   Genes: SF3931 and SF1174

11. DsbC:glutathione thiotransferase
   protein disulfide isomerase II (oxidized) + 2 Reduced glutathione => Oxidized glutathione + protein disulfide isomerase II (reduced)  (periplasm)
   Genes: SF2879

12. DsbD reductase
   fused thiol:disulfide interchange protein (oxidized) + Reduced thioredoxin => Oxidized thioredoxin + fused thiol:disulfide interchange protein (reduced)  (cytosol)
   Genes: (SF4290 and SF2644) or (SF4290 and SF3854)

13. DsbG:glutathione thiotransferase
   2 Reduced glutathione + periplasmic disulfide isomerase/thiol-disulphide oxidase (oxidized) => Oxidized glutathione + periplasmic disulfide isomerase/thiol-disulphide oxidase (reduced)  (periplasm)
   Genes: SF0523

14. flavodoxin reductase (NADPH)
   NADPH + 2 flavodoxin semi oxidized => H+ + 2 Flavodoxin reduced + NADP+  (cytosol)
   Genes: (SF0609 and SF4002) or (SF2881 and SF4002)

15. glutaredoxin reductase, EC 1.8.4.2
   glutaredoxin (oxidized) + 2 Reduced glutathione => glutaredoxin (reduced) + Oxidized glutathione  (cytosol)
   Genes: SF1070 or SF3649 or SF1682 or SF0802

16. glutathione peridoxase, EC 1.11.1.9
   Hydrogen peroxide + 2 Reduced glutathione => Oxidized glutathione + 2 H2O  (cytosol)
   Genes: SF1521

17. HCO3 equilibration reaction, EC 4.2.1.1
   H2O + CO2 <=> H+ + Bicarbonate  (cytosol)
   Genes: SF0123

18. oxamate transcarbamoylase, EC 2.1.3.5
   Phosphate + Oxalureate => Oxamate + Carbamoyl phosphate  (cytosol)

19. Phosphonate hydrogenase (periplasm)
   Phosphonate + H2O => Phosphate + H2  (periplasm)
   Genes: SF0230

20. Selenophosphate synthase, EC 2.7.9.3
   H2O + Selenide + ATP => Phosphate + Selenophosphate + AMP  (cytosol)
   Genes: SF1459

21. superoxide dismutase, EC 1.15.1.1
   2 H+ + 2 Superoxide anion => Hydrogen peroxide + O2  (cytosol)
   Genes: SF3985 or SF1684 Closed in the default model.

22. superoxide dismutase, EC 1.15.1.1
   2 Superoxide anion + 2 H+ => Hydrogen peroxide + O2  (periplasm)
   Genes: SF1673 Closed in the default model.

23. hydrogen peroxide reductase (thioredoxin), EC 1.11.1.15, 1.11.1.16
   Hydrogen peroxide + Reduced thioredoxin => 2 H2O + Oxidized thioredoxin  (cytosol)
   Genes: (SF2523 and SF3854) or (SF2523 and SF2644) or SF1521

24. uricase, EC 1.7.3.3
   Urate + 2 H2O + O2 => Allantoin + CO2 + Hydrogen peroxide  (cytosol)

25. flavodoxin reductase NADPH, EC 1.19.1.1, 1.19.1.
   H+ + NADPH + flavodoxin-oxidized => NADP+ + flavodoxin-reduced  (cytosol)
   Genes: (SF0609 and SF4002) or (SF2881 and SF4002)

Genes: SF1576, SF0625, SF1706, SF1496, SF4020, SF0452, SF3447, SF3931, SF1174, SF2879, SF4290, SF2644, SF3854, SF0523, SF0609, SF4002, SF2881, SF1070, SF3649, SF1682, SF0802, SF1521, SF0123, SF0230, SF1459, SF3985, SF1684, SF1673, SF2523